Isoquinoline alkaloid biosynthesis in Paludibacter propionicigenes (strain DSM 17365 / JCM 13257 / WB4)
Subsystem of Path2Models BMID000000140296, a genome-scale metabolic model of Paludibacter propionicigenes (strain DSM 17365 / JCM 13257 / WB4). It holds 2 reactions and 3 genes.
The model assigns no subsystems; reactions are grouped by the KEGG pathway of their KEGG reaction, so a group may be only a fragment of its pathway. Arrows are two-way because the pipeline did not curate directions.

reaction | equation | compartment | EC | gene rule | PMID
L-tyrosine:2-oxoglutarate aminotransferase | 2-oxoglutarate + L-tyrosine zwitterion <-> 3-(4-hydroxyphenyl)pyruvate + L-glutamate | intracellular | 2.6.1.1, 2.6.1.5, 2.6.1.57, 2.6.1.9 | Palpr_1065 or Palpr_2603 or Palpr_3041 | -
L-Tyrosine:oxygen oxidoreductase (deaminating) | H(+) + H2O + dioxygen + L-tyrosine zwitterion <-> H(+) + NH4(+) + 3-(4-hydroxyphenyl)pyruvate + hydrogen peroxide | intracellular | 1.4.3.2 | Palpr_1065 or Palpr_2603 or Palpr_3041 | -